Cardiolipin Biosynthesis CL(i-13:0/i-14:0/a-17:0/i-14:0) (SMP0057602, PW058527)

Organism: Homo sapiens
Category: Disease

Summary:
Cardiolipin (CL) is an important component of the inner mitochondrial membrane where it constitutes about 20% of the total lipid composition. It is essential for the optimal function of numerous enzymes that are involved in mitochondrial energy metabolism. (Wikipedia) Cardiolipin biosynthesis occurs mainly in the mitochondria, but there also exists an alternative synthesis route for CDP-diacylglycerol that takes place in the endoplasmic reticulum. This second route may supplement this pathway. All membrane-localized enzymes are coloured dark green in the image. First, dihydroxyacetone phosphate (or glycerone phosphate) from glycolysis is used by the cytosolic enzyme glycerol-3-phosphate dehydrogenase [NAD(+)] to synthesize sn-glycerol 3-phosphate. Second, the mitochondrial outer membrane enzyme glycerol-3-phosphate acyltransferase esterifies an acyl-group to the sn-1 position of sn-glycerol 3-phosphate to form 1-acyl-sn-glycerol 3-phosphate (lysophosphatidic acid or LPA). Third, the enzyme 1-acyl-sn-glycerol-3-phosphate acyltransferase converts LPA into phosphatidic acid (PA or 1,2-diacyl-sn-glycerol 3-phosphate) by esterifying an acyl-group to the sn-2 position of the glycerol backbone. PA is then transferred to the inner mitochondrial membrane to continue cardiolipin synthesis. Fourth, magnesium-dependent phosphatidate cytidylyltransferase catalyzes the conversion of PA into CDP-diacylglycerol. Fifth, CDP-diacylglycerol--glycerol-3-phosphate 3-phosphatidyltransferase synthesizes phosphatidylglycerophosphate (PGP). Sixth, phosphatidylglycerophosphatase and protein-tyrosine phosphatase dephosphorylates PGP to form phosphatidylglycerol (PG). Last, cardiolipin synthase catalyzes the synthesis of cardiolipin by transferring a phosphatidyl group from a second CDP-diacylglycerol to PG. It requires a divalent metal cation cofactor. Newly synthesized cardiolipins undergo remodeling, a process carried out by the enzyme tafazzin. A mutated tafazzin gene disrupts this post-synthetic remodeling and causes Barth syndrome (BTHS), an X-linked human disease (PMID: 16973164). BTHS patients seem to lack acyl specificity and consequently, many potential cardiolipin species can exist (PMID: 16226238).

Reactions:
1. NADH + Dihydroxyacetone phosphate + Hydrogen Ion => NAD + Glycerol 3-phosphate; catalysed by Glycerol-3-phosphate dehydrogenase [NAD(+)], cytoplasmic (GPD1)
2. Isotridecanoyl-CoA + Glycerol 3-phosphate => Coenzyme A + LPA(i-13:0/0:0); catalysed by Glycerol-3-phosphate acyltransferase 1, mitochondrial (GPAM)
3. LPA(i-13:0/0:0) + Isotetradecanoyl-CoA => Coenzyme A + PA(i-13:0/i-14:0); catalysed by 1-acyl-sn-glycerol-3-phosphate acyltransferase epsilon (AGPAT5)
4. Cytidine triphosphate + PA(i-13:0/i-14:0) => CDP-DG(i-13:0/i-14:0) + Pyrophosphate; catalysed by Phosphatidate cytidylyltransferase 2 (CDS2); EC 2.7.7.41
5. CDP-DG(i-13:0/i-14:0) + Glycerol 3-phosphate => Cytidine monophosphate + PGP(i-13:0/i-14:0); catalysed by CDP-diacylglycerol--glycerol-3-phosphate 3-phosphatidyltransferase, mitochondrial (PGS1); EC 2.7.8.5
6. Water + PGP(i-13:0/i-14:0) => Phosphate + PG(i-13:0/i-14:0); catalysed by Phosphatidylglycerophosphatase and protein-tyrosine phosphatase 1 (PTPMT1)
7. CDP-DG(a-17:0/i-14:0) + PG(i-13:0/i-14:0) => Cytidine monophosphate + CL(i-13:0/i-14:0/a-17:0/i-14:0); catalysed by Cardiolipin synthase (CRLS1)

Linked pathways:
Glycolysis via Dihydroxyacetone phosphate

Proteins:
Phosphatidate cytidylyltransferase 2 (CDS2, O95674); Cardiolipin synthase (CRLS1, Q9UJA2); CDP-diacylglycerol--glycerol-3-phosphate 3-phosphatidyltransferase, mitochondrial (PGS1, Q32NB8); Glycerol-3-phosphate acyltransferase 1, mitochondrial (GPAM, Q9HCL2); Glycerol-3-phosphate dehydrogenase [NAD(+)], cytoplasmic (GPD1, P21695); Phosphatidylglycerophosphatase and protein-tyrosine phosphatase 1 (PTPMT1, Q8WUK0); 1-acyl-sn-glycerol-3-phosphate acyltransferase epsilon (AGPAT5, Q9NUQ2)

Metabolites:
CDP-DG(a-17:0/i-14:0); CDP-DG(i-13:0/i-14:0); CL(i-13:0/i-14:0/a-17:0/i-14:0); Coenzyme A; Cytidine monophosphate; Cytidine triphosphate; Dihydroxyacetone phosphate; Glycerol 3-phosphate; Hydrogen Ion; Isotetradecanoyl-CoA; Isotridecanoyl-CoA; LPA(i-13:0/0:0); NAD; NADH; PA(i-13:0/i-14:0); PG(i-13:0/i-14:0); PGP(i-13:0/i-14:0); Phosphate; Pyrophosphate; Water

References:
PMID 16678169, PMID 21173190, PMID 22409430, PMID 18238778, PMID 16460752, PMID 24549054, PMID 7772607, PMID 14702039, PMID 17974005